Terpenoid backbone biosynthesis in an organism or community that the file does not name
Subsystem of 13568_2018_635_MOESM2_ESM (zoey-rw/soil_microbe_GEMs), a genome-scale metabolic model of an organism or community that the file does not name. It holds 11 reactions and 7 genes.
The model file names no subsystems; reactions are grouped by the subsystem or pathway that their identifiers have in BiGG, VMH, KEGG or MetaCyc, so a group may be only a fragment of its pathway.

reaction | equation | compartment | EC | gene rule | PMID
(R)-Mevalonate:NAD + oxidoreductase (CoA-acetylating) | 2 NAD + CoA + Mevalonic acid ⇌ 2 H+ + 2 NADH + HMG-CoA | cytoplasm | 1.1.1.88 | Nmar_1560 | -
ATP:(R)-mevalonate 5-phosphotransferase | ATP + Mevalonic acid → ADP + 5-phosphomevalonate | cytoplasm | 2.7.1.36 | Nmar_0315 | -
ATP:phosphomevalonate carboxy-lyase (adding ATP; isopentenyl-phosphate-forming) | ATP + 5-phosphomevalonate → CO2 + Phosphate + ADP + Isopentenyl phosphate | cytoplasm | 4.1.1.99 | - | -
ATP:isopentenyl phosphate phosphotransferase | ATP + Isopentenyl phosphate ⇌ ADP + Isopentenyldiphosphate | cytoplasm | 2.7.4.26 | Nmar_0314 | -
Isopentenyl-diphosphate delta3-delta2-isomerase | Isopentenyldiphosphate ⇌ DMAPP | cytoplasm | 5.3.3.2 | Nmar_0313 | -
Dimethylallyl-diphosphate:isopentenyl-diphosphate dimethylallyltranstransferase | Isopentenyldiphosphate + DMAPP → PPi + Geranyldiphosphate | cytoplasm | 2.5.1.1 | Nmar_0312 and Nmar_0287 and Nmar_0312 and Nmar_0312 | -
Geranyl-diphosphate:isopentenyl-diphosphate geranyltrans-transferase | Isopentenyldiphosphate + Geranyldiphosphate → PPi + Farnesyldiphosphate | cytoplasm | 2.5.1.10 | Nmar_0312 | -
trans,trans-Farnesyl-diphosphate:isopentenyl-diphosphate farnesyltranstransferase | Farnesyldiphosphate + Isopentenyldiphosphate → PPi + Geranylgeranyl diphosphate | cytoplasm | 2.5.1.29 | Nmar_0312 | -
L-Aspartate:tRNAAsp ligase (AMP-forming) | 3 H+ + Geranylgeranyl diphosphate + 3 NADPH ⇌ Phytyl diphosphate + 3 NADP | cytoplasm | 1.3.1.83 | - | -
(2E,6E)-farnesyl-diphosphate:isopentenyl-diphosphate farnesyltranstransferase (adding 5 isopentenyl units) | Farnesyldiphosphate + 5 Isopentenyldiphosphate ⇌ 5 PPi + Farnesylfarnesylgeraniol | cytoplasm | 2.5.1.90 | Nmar_0287 | -
(2E,6E)-farnesyl-diphosphate:isopentenyl-diphosphate cistransferase (adding 8 isopentenyl units) | 8 Isopentenyldiphosphate + trans,trans,cis-Geranylgeranyl diphosphate ⇌ 8 PPi + Bactoprenyl diphosphate | cytoplasm | 2.5.1.31 | Nmar_1416 | -